Carbon fixation in photosynthetic organisms in Ruminococcus sp. SR1/5
Subsystem of Path2Models BMID000000142583, a genome-scale metabolic model of Ruminococcus sp. SR1/5. It holds 17 reactions and 18 genes.
The model assigns no subsystems; reactions are grouped by the KEGG pathway of their KEGG reaction, so a group may be only a fragment of its pathway. Arrows are two-way because the pipeline did not curate directions.

1. D-fructose-1,6-bisphosphate D-glyceraldehyde-3-phosphate-lyase (glycerone-phosphate-forming) (MNXR2184_i), EC 4.1.2.13
   D-fructofuranose 1,6-bisphosphate(4-) <=> D-glyceraldehyde 3-phosphate + glycerone phosphate  (intracellular)
   Genes: CK1_01430 or CK1_35770
   KEGG R01068, R01070

2. D-glyceraldehyde-3-phosphate:NAD+ oxidoreductase (phosphorylating) (MNXR2549_i), EC 1.2.1.12, 1.2.1.13, 1.2.1.59
   H(+) + NADH(2-) + 3-phosphonato-D-glyceroyl phosphate(4-) <=> D-glyceraldehyde 3-phosphate + NAD(+) + phosphate  (intracellular)
   Genes: CK1_33930
   KEGG R01061

3. D-glyceraldehyde-3-phosphate aldose-ketose-isomerase (MNXR5115_i), EC 5.3.1.1
   glycerone phosphate <=> D-glyceraldehyde 3-phosphate  (intracellular)
   Genes: CK1_33950
   KEGG R01015

4. Sedoheptulose-7-phosphate:D-glyceraldehyde-3-phosphate glycolaldehyde transferase (MNXR56324_i), EC 2.2.1.1
   sedoheptulose 7-phosphate(2-) + D-glyceraldehyde 3-phosphate <=> D-xylulose 5-phosphate(2-) + D-ribose 5-phosphate  (intracellular)
   Genes: CK1_17260 or CK1_17270
   KEGG R01641

5. D-ribose-5-phosphate aldose-ketose-isomerase (MNXR55894_i), EC 5.3.1.20, 5.3.1.6
   D-ribulose 5-phosphate(2-) <=> D-ribose 5-phosphate  (intracellular)
   Genes: CK1_36120
   KEGG R01056

6. D-Ribulose-5-phosphate 3-epimerase (MNXR4653_i), EC 5.1.3.1
   D-xylulose 5-phosphate(2-) <=> D-ribulose 5-phosphate(2-)  (intracellular)
   Genes: CK1_22650
   KEGG R01529

7. D-Fructose 6-phosphate:D-glyceraldehyde-3-phosphate glycolaldehyde transferase (MNXR35646_i), EC 2.2.1.1
   D-xylulose 5-phosphate(2-) + D-erythrose 4-phosphate(2-) <=> D-glyceraldehyde 3-phosphate + beta-D-fructofuranose 6-phosphate(2-)  (intracellular)
   Genes: CK1_17260 or CK1_17270
   KEGG R01067, R01830

8. D-glyceraldehyde-3-phosphate:NADP+ oxidoreductase (phosphorylating) (MNXR2550_i), EC 1.2.1.13, 1.2.1.59
   H(+) + 3-phosphonato-D-glyceroyl phosphate(4-) + NADPH <=> NADP(+) + D-glyceraldehyde 3-phosphate + phosphate  (intracellular)
   Genes: CK1_33930
   KEGG R01063

9. D-Fructose-1,6-bisphosphate 1-phosphohydrolase (MNXR39683_i), EC 3.1.3.11
   H2O + D-fructofuranose 1,6-bisphosphate(4-) <=> beta-D-fructofuranose 6-phosphate(2-) + phosphate  (intracellular)
   Genes: CK1_00530 or CK1_17200 or CK1_30390 or CK1_36540
   KEGG R00762, R04780

10. (S)-malate:NAD+ oxidoreductase (decarboxylating) (MNXR3470_i), EC 1.1.1.38, 1.1.1.39, 1.1.1.40, 4.1.1.3
   NAD(+) + (S)-malate <=> NADH(2-) + CO(2) + pyruvate  (intracellular)
   Genes: CK1_23250
   KEGG R00214

11. ATP:oxaloacetate carboxy-lyase (transphosphorylating;phosphoenolpyruvate-forming) (MNXR4383_i), EC 4.1.1.49
   CO(2) + ADP + phosphoenolpyruvate <=> ATP + oxaloacetate  (intracellular)
   Genes: CK1_21490
   KEGG R00341

12. L-Aspartate:2-oxoglutarate aminotransferase (MNXR32641_i), EC 2.6.1.1
   oxaloacetate + L-glutamate <=> 2-oxoglutarate + L-aspartate(1-)  (intracellular)
   Genes: CK1_24450 or CK1_01550
   KEGG R00355

13. L-Alanine:2-oxoglutarate aminotransferase (MNXR32635_i), EC 2.6.1.2
   pyruvate + L-glutamate <=> 2-oxoglutarate + L-alanine zwitterion  (intracellular)
   Genes: CK1_01550 or CK1_24450
   KEGG R00258

14. phosphate:oxaloacetate carboxy-lyase (adding phosphate;phosphoenolpyruvate-forming) (MNXR4381_i), EC 4.1.1.31
   H(+) + oxaloacetate + phosphate <=> CO(2) + H2O + phosphoenolpyruvate  (intracellular)
   Genes: CK1_21490
   KEGG R00345

15. ATP:pyruvate,phosphate phosphotransferase (MNXR4389_i), EC 2.7.9.1
   pyruvate + ATP + phosphate <=> H(+) + diphosphate(3-) + AMP + phosphoenolpyruvate  (intracellular)
   Genes: CK1_19040
   KEGG R00206

16. Sedoheptulose 1,7-bisphosphate D-glyceraldehyde-3-phosphate-lyase (MNXR2186_i), EC 4.1.2.-, 4.1.2.13
   D-erythrose 4-phosphate(2-) + glycerone phosphate <=> sedoheptulose 1,7-bisphosphate(4-)  (intracellular)
   Genes: CK1_01430 or CK1_35770
   KEGG R01829

17. ATP:3-phospho-D-glycerate 1-phosphotransferase (MNXR4189_i), EC 2.7.2.3
   3-phosphonato-D-glyceroyl phosphate(4-) + ADP <=> 3-phospho-D-glycerate + ATP  (intracellular)
   Genes: CK1_33940
   KEGG R01512